Fructose and mannose metabolism in Klebsiella pneumoniae UHKPC48
Subsystem of AGORA2 Klebsiella pneumoniae UHKPC48, a genome-scale metabolic model of Klebsiella pneumoniae UHKPC48, version 2.01. It holds 28 reactions and 64 genes.
Reactions are grouped by the subsystem they have in other AGORA2 strains.

reaction | equation | compartment | EC | gene rule | PMID
A6PT: ATP:D-allose 6-phosphotransferase | D-Allose + ATP ⇌ ADP + D-Allose 6-phosphate + H+ | cytoplasm | - | WP_004150816.1 | -
AMPGPH: alpha-D-mannosyl-3-phosphoglycerate phosphohydrolase | 2-(alpha-D-Mannosyl)-3-phosphoglycerate + H2O ⇌ H+ + 2(alpha-D-Mannosyl)-D-glycerate + phosphate | cytoplasm | - | WP_002895164.1 | -
DF2PP: D-Fructose 2-phosphate phosphatase | beta-D-Fructose 2-phosphate + H2O ⇌ D-Fructose + H+ + phosphate | cytoplasm | - | WP_002911505.1 | -
HEX7: Hexokinase (D-Fructose:ATP) | ATP + D-Fructose → ADP + D-Fructose 6-phosphate + H+ | cytoplasm | 2.7.1.1, 2.7.1.4 | - | -
ADP1P: ADP:D-fructose-6-phosphate 1-phosphotransferase | ADP + D-Fructose 6-phosphate ⇌ AMP + D-Fructose 1,6-bisphosphate + H+ | cytoplasm | - | WP_004153884.1 or WP_002886941.1 or HK51_RS18355 or HK51_RS05590 or HK51_RS14390 or HK51_RS01020 or WP_002882537.1 | -
M1PD: mannitol-1-phosphate 5-dehydrogenase | D-Mannitol 1-phosphate + NAD+ ⇌ D-Fructose 6-phosphate + H+ + NADH | cytoplasm | 1.1.1.17 | HK51_RS10530 or WP_004152045.1 or HK51_RS10530 or WP_004152045.1 | -
MAN6PI: Mannose-6-Phosphate Isomerase | D-Mannose 6-phosphate ⇌ D-Fructose 6-phosphate | cytoplasm | 5.3.1.8 | WP_002903312.1 or HK51_RS15585 or HK51_RS18730 | -
SBTPD: sorbitol-6-phosphate dehydrogenase | NAD+ + D-Sorbitol 6-phosphate ⇌ D-Fructose 6-phosphate + H+ + NADH | cytoplasm | 1.1.1.140 | HK51_RS16135 or HK51_RS17780 or WP_002884614.1 or WP_002884614.1 or HK51_RS17780 or HK51_RS16135 | -
KHK: Ketohexokinase | ATP + D-Fructose → ADP + D-Fructose 1-phosphate + H+ | cytoplasm | 2.7.1.3 | HK51_RS19705 | -
FBA2: D-Fructose 1-Phosphate D-Glyceraldehyde-3-Phosphate-Lyase | D-Fructose 1-phosphate ⇌ Dihydroxyacetone phosphate + D-Glyceraldehyde | cytoplasm | 4.1.2.13 | HK51_RS06550 or HK51_RS05595 | -
FCLPA: L-fuculose 1-phosphate aldolase | L-Fuculose 1-phosphate ⇌ Dihydroxyacetone phosphate + (S)-lactaldehyde | cytoplasm | 4.1.2.17 | HK51_RS07455 or HK51_RS21565 | -
RMPA: Rhamnulose-1-phosphate aldolase | L-Rhamnulose 1-phosphate ⇌ Dihydroxyacetone phosphate + (S)-lactaldehyde | cytoplasm | 4.1.2.19 | WP_002882882.1 or HK51_RS24095 | -
TRIOK: Triokinase | ATP + D-Glyceraldehyde → ADP + Glyceraldehyde 3-phosphate + H+ | cytoplasm | 2.7.1.28 | WP_002915222.1 or WP_002904836.1 or HK51_RS18550 or HK51_RS07575 | -
MANAD_D: D-mannitol dehydrogenase | D-Mannitol + NAD+ ⇌ D-Fructose + H+ + NADH | cytoplasm | 1.1.1.67, 1.1.1.11 | WP_002912678.1 or HK51_RS17470 | -
XYLI2: xylose isomerase | D-glucose ⇌ D-Fructose | cytoplasm | 5.3.1.5 | WP_002922139.1 or WP_002914200.1 or WP_002923185.1 or HK51_RS10600 or HK51_RS19480 or WP_002891476.1 or WP_002884631.1 or HK51_RS16165 | -
ETLPT: ATP:erythritol 4-phosphotransferase | ATP + Erythritol ⇌ ADP + D-Erythritol 4-phosphate | cytoplasm | - | HK51_RS10195 or WP_002922944.1 | -
FBP26: Fructose-2, 6-Bisphosphate 2-Phosphatase | beta-D-fructofuranose 2,6-bisphosphate(4-) + H2O → D-Fructose 6-phosphate + phosphate | cytoplasm | 3.1.3.46 | HK51_RS24205 or HK51_RS05015 | -
FCI: L-fucose isomerase | L-fucose ⇌ L-fuculose | cytoplasm | 5.3.1.25 | HK51_RS07440 or WP_002915510.1 | -
FCLK: L-fuculokinase | ATP + L-fuculose → ADP + L-Fuculose 1-phosphate + H+ | cytoplasm | 2.7.1.51 | WP_004151082.1 or HK51_RS0128210 | -
FK: Fucokinase | ATP + L-fucose → ADP + L-Fucose 1-phosphate + H+ | cytoplasm | 2.7.1.52 | HK51_RS17200 or WP_002917970.1 or WP_002912941.1 | -
HEX4: Hexokinase (D-Mannose:ATP) | ATP + D-Mannose → ADP + H+ + D-Mannose 6-phosphate | cytoplasm | 2.7.1.1, 2.7.1.7 | - | -
MANA4: Alpha-galactosidase (EC 3.2.1.22) | H2O + mannotriose (beta-1,4) ⇌ D-Galactose + Melibiose | cytoplasm | 3.2.1.22 | WP_004151861.1 or HK51_RS24055 or HK51_RS16655 | -
RMI: L-rhamnose isomerase | L-Rhamnose ⇌ L-Rhamnulose | cytoplasm | 5.3.1.14 | HK51_RS24100 or WP_004150375.1 or HK51_RS24100 or WP_004150375.1 | -
RMK: rhamnulokinase | ATP + L-Rhamnulose → ADP + H+ + L-Rhamnulose 1-phosphate | cytoplasm | 2.7.1.5 | HK51_RS24105 or WP_002882885.1 | -
SBTD_D2: D-Sorbitol Dehydrogenase (D-Fructose Producing) | NAD+ + D-glucitol → D-Fructose + H+ + NADH | cytoplasm | 1.1.1.14, 1.1.1.15 | - | -
SBTOR: D-Sorbitol oxidoreductase | NADP+ + D-glucitol ⇌ H+ + NADPH + L-Sorbose | cytoplasm | - | - | -
SCALDOR: salicylaldehyde:NAD+ oxidoreductase | H2O + NAD+ + Salicylaldehyde ⇌ 2 H+ + NADH + Salicylic acid, o-Hydroxybenzoic acid | cytoplasm | - | WP_002905425.1 or HK51_RS22785 or HK51_RS21935 or WP_002920570.1 or WP_002913227.1 | -
SRBL1PR: L-sorbose 1-phosphate reductase | NADPH + L-Sorbose 1-phosphate ⇌ NADP+ + D-Sorbitol 6-phosphate | cytoplasm | 1.1.1.- | WP_002884587.1 or HK51_RS16110 | -

Genes: WP_004150816.1, WP_004153884.1, WP_002886941.1, HK51_RS18355, HK51_RS05590, HK51_RS14390, HK51_RS01020, WP_002882537.1, WP_002895164.1, WP_002911505.1, HK51_RS10195, WP_002922944.1, HK51_RS06550, HK51_RS05595, HK51_RS24205, HK51_RS05015, HK51_RS07440, WP_002915510.1, WP_004151082.1, HK51_RS0128210, HK51_RS07455, HK51_RS21565, HK51_RS17200, WP_002917970.1, WP_002912941.1, HK51_RS19705, HK51_RS10530, WP_004152045.1, WP_002903312.1, HK51_RS15585, HK51_RS18730, WP_004151861.1, HK51_RS24055, HK51_RS16655, WP_002912678.1, HK51_RS17470, HK51_RS24100, WP_004150375.1, HK51_RS24105, WP_002882885.1, WP_002882882.1, HK51_RS24095, HK51_RS16135, HK51_RS17780, WP_002884614.1, WP_002905425.1, HK51_RS22785, HK51_RS21935, WP_002920570.1, WP_002913227.1, WP_002884587.1, HK51_RS16110, WP_002915222.1, WP_002904836.1, HK51_RS18550, HK51_RS07575, WP_002922139.1, WP_002914200.1, WP_002923185.1, HK51_RS10600, HK51_RS19480, WP_002891476.1, WP_002884631.1, HK51_RS16165